A KEGG organism pathway
Organism: Salmonella enterica subsp. enterica serovar Typhi Ty2 (Prokaryotes > Bacteria > Enterobacteria > Salmonella)
Projected from a reference pathway through KEGG orthologs, so not all of it need apply to this organism.

## Reaction sequence 1
Step 1: L-Glutamine => Carbamoyl phosphate. 2 ATP + L-Glutamine + HCO3- + H2O <=> 2 ADP + Orthophosphate + L-Glutamate + Carbamoyl phosphate (R00575, EC 6.3.5.5). Catalysed by carbamoyl-phosphate synthase large subunit: carB (t0068); carbamoyl-phosphate synthase small subunit: carA (t0067).
Step 2: Carbamoyl phosphate => N-Carbamoyl-L-aspartate. Carbamoyl phosphate + L-Aspartate <=> Orthophosphate + N-Carbamoyl-L-aspartate (R01397, EC 2.1.3.2). Catalysed by aspartate carbamoyltransferase catalytic subunit: pyrB (t4495); aspartate carbamoyltransferase regulatory subunit: pyrI (t4494).
Step 3: N-Carbamoyl-L-aspartate <=> (S)-Dihydroorotate. (S)-Dihydroorotate + H2O <=> N-Carbamoyl-L-aspartate (R01993, EC 3.5.2.3). Catalysed by dihydroorotase: pyrC (t1757), t4479.
Step 4: (S)-Dihydroorotate <=> Orotate. (S)-Dihydroorotate + Quinone <=> Orotate + Hydroquinone (R01868, EC 1.3.5.2). Catalysed by dihydroorotate dehydrogenase: pyrD (t1862).
Step 5: Orotate + 5-Phospho-alpha-D-ribose 1-diphosphate <=> Orotidine 5'-phosphate. Orotidine 5'-phosphate + Diphosphate <=> Orotate + 5-Phospho-alpha-D-ribose 1-diphosphate (R01870, EC 2.4.2.10). Catalysed by orotate phosphoribosyltransferase: pyrE (t3785).
Step 6: Orotidine 5'-phosphate => UMP. Orotidine 5'-phosphate <=> UMP + CO2 (R00965, EC 4.1.1.23). Catalysed by orotidine-5'-phosphate decarboxylase: pyrF (t1620).

## Reaction sequence 2
Step 1: UDP => dUDP. dUDP + Thioredoxin disulfide + H2O <=> Thioredoxin + UDP (R02018, EC 1.17.4.1). Catalysed by ribonucleoside-diphosphate reductase alpha chain: nrdA (t0587), nrdE (t2704); ribonucleoside-diphosphate reductase beta chain: nrdB (t0586), nrdF (t2705).
Step 2: dUDP <=> dUTP. ATP + dUDP <=> ADP + dUTP (R02331, EC 2.7.4.6). Catalysed by nucleoside-diphosphate kinase: ndk (t0330).
Step 3: dUTP => dUMP. dUTP + H2O <=> dUMP + Diphosphate (R02100, EC 3.6.1.23). Catalysed by dUTP diphosphatase: dut (t3787).
Step 4: dUMP => dTMP. dUMP + 5,10-Methylenetetrahydrofolate <=> Dihydrofolate + dTMP (R02101, EC 2.1.1.45). Catalysed by thymidylate synthase: thyA (t2910).
Step 5: dTMP => dTDP. ATP + dTMP <=> ADP + dTDP (R02094, EC 2.7.4.9). Catalysed by dTMP kinase: tmk (t1720).
Step 6: dTDP <=> dTTP. ATP + dTDP <=> ADP + dTTP (R02093, EC 2.7.4.6). Catalysed by nucleoside-diphosphate kinase: ndk.

## Reaction sequence 3
Step 1: UMP <=> UDP. ATP + UMP <=> ADP + UDP (R00158, EC 2.7.4.22). Catalysed by uridylate kinase: pyrH (t0219).
Step 2: UDP <=> UTP. ATP + UDP <=> ADP + UTP (R00156, EC 2.7.4.6). Catalysed by nucleoside-diphosphate kinase: ndk.
Step 3: UTP => CTP. ATP + UTP + Ammonia <=> ADP + Orthophosphate + CTP (R00571, EC 6.3.4.2). Catalysed by CTP synthase: pyrG (t2854). Alternatively: ATP + UTP + L-Glutamine + H2O <=> ADP + Orthophosphate + CTP + L-Glutamate (R00573, EC 6.3.4.2). Catalysed by CTP synthase: pyrG.
Step 4: CTP <=> CDP. ATP + CDP <=> ADP + CTP (R00570, EC 2.7.4.6). Catalysed by nucleoside-diphosphate kinase: ndk.

## Reaction sequence 4
Step 1: ADP => dADP. dADP + Thioredoxin disulfide + H2O <=> Thioredoxin + ADP (R02017, EC 1.17.4.1). Catalysed by ribonucleoside-diphosphate reductase alpha chain: nrdA, nrdE; ribonucleoside-diphosphate reductase beta chain: nrdB, nrdF.
Step 2: dADP => dATP. ATP + dADP <=> ADP + dATP (R01137, EC 2.7.4.6). Catalysed by nucleoside-diphosphate kinase: ndk.
Step 3: New starting compound: GDP => dGDP. dGDP + Thioredoxin disulfide + H2O <=> GDP + Thioredoxin (R02019, EC 1.17.4.1). Catalysed by ribonucleoside-diphosphate reductase alpha chain: nrdA, nrdE; ribonucleoside-diphosphate reductase beta chain: nrdB, nrdF.
Step 4: dGDP => dGTP. ATP + dGDP <=> ADP + dGTP (R01857, EC 2.7.4.6). Catalysed by nucleoside-diphosphate kinase: ndk.
Step 5: New starting compound: CDP => dCDP. dCDP + Thioredoxin disulfide + H2O <=> Thioredoxin + CDP (R02024, EC 1.17.4.1). Catalysed by ribonucleoside-diphosphate reductase alpha chain: nrdA, nrdE; ribonucleoside-diphosphate reductase beta chain: nrdB, nrdF.
Step 6: dCDP <=> dCTP. ATP + dCDP <=> ADP + dCTP (R02326, EC 2.7.4.6). Catalysed by nucleoside-diphosphate kinase: ndk.
Step 7: New starting compound: UDP => dUDP. Reaction R02018 (nrdA, nrdE, nrdB, nrdF), as in step 1 of reaction sequence 2.
Step 8: dUDP <=> dUTP. Reaction R02331 (ndk), as in step 2 of reaction sequence 2.

## Further reactions
- Uracil <=> 5,6-Dihydrouracil. 5,6-Dihydrouracil + NAD+ <=> Uracil + NADH + H+ (R00977, EC 1.3.1.1). Catalysed by dihydropyrimidine dehydrogenase (NAD+) subunit PreT: t0669.
- Thymine <=> (R)-5,6-Dihydrothymine. (R)-5,6-Dihydrothymine + NAD+ <=> Thymine + NADH + H+ (R11026, EC 1.3.1.1). Catalysed by dihydropyrimidine dehydrogenase (NAD+) subunit PreT: t0669.
- 3-Oxopropanoate => 3-Hydroxypropanoate. 3-Hydroxypropanoate + NADP+ <=> 3-Oxopropanoate + NADPH + H+ (R09289, EC 1.1.1.-). Catalysed by 3-hydroxy acid dehydrogenase / malonic semialdehyde reductase: t1432.
- Uracil => UMP. UMP + Diphosphate <=> Uracil + 5-Phospho-alpha-D-ribose 1-diphosphate (R00966, EC 2.4.2.9). Catalysed by uracil phosphoribosyltransferase: upp (t0359).
- UMP => Uridine. UMP + H2O <=> Uridine + Orthophosphate (R00963, EC 3.1.3.5, 3.1.3.-). Catalysed by 5'-nucleotidase: nagD (t2194); 5'/3'-nucleotidase: surE (t2828); pyrimidine 5'-nucleotidase: t4602.
- Uridine => UMP. ATP + Uridine <=> ADP + UMP (R00964, EC 2.7.1.48). Catalysed by uridine kinase: udk (t0750).
- UMP => Uracil. UMP + H2O <=> Uracil + D-Ribose 5-phosphate (R12955, EC 3.2.2.10). Catalysed by pyrimidine/purine-5'-nucleotide nucleosidase: ygdH (t2877).
- Uridine => UMP. UTP + Uridine <=> UDP + UMP (R00967). Catalysed by uridine kinase: udk.
- Uridine => UMP. GTP + Uridine <=> GDP + UMP (R00968, EC 2.7.1.48). Catalysed by uridine kinase: udk.
- Uridine => UMP. ITP + Uridine <=> IDP + UMP (R00970). Catalysed by uridine kinase: udk.
- Uridine => Uracil. Uridine + H2O <=> Uracil + D-Ribose (R01080, EC 3.2.2.3, 3.2.2.8). Catalysed by pyrimidine-specific ribonucleoside hydrolase: ybeK (t2212); non-specific riboncleoside hydrolase: yaaF (t0053).
- Uridine <=> Uracil. Uridine + Orthophosphate <=> Uracil + alpha-D-Ribose 1-phosphate (R01876, EC 2.4.2.2, 2.4.2.3). Catalysed by uridine phosphorylase: udp (t3329), t3386; purine/pyrimidine-nucleoside phosphorylase: yaiE (t2473).
- Uridine => UMP. dGTP + Uridine <=> dGDP + UMP (R01880). Catalysed by uridine kinase: udk.
- Uridine => UMP. dTTP + Uridine <=> dTDP + UMP (R02097). Catalysed by uridine kinase: udk.
- Uridine => UMP. dCTP + Uridine <=> dCDP + UMP (R02327). Catalysed by uridine kinase: udk.
- Uridine => UMP. dUTP + Uridine <=> dUDP + UMP (R02332). Catalysed by uridine kinase: udk.
- dUMP => dUDP. ATP + dUMP <=> ADP + dUDP (R02098, EC 2.7.4.9). Catalysed by dTMP kinase: tmk.
- dUMP => Deoxyuridine. dUMP + H2O <=> Deoxyuridine + Orthophosphate (R02102, EC 3.1.3.5, 3.1.3.89, 3.1.3.-). Catalysed by 5'-nucleotidase: nagD; 5'/3'-nucleotidase: surE; 5'-deoxynucleotidase: t0532; pyrimidine 5'-nucleotidase: t4602.
- Deoxyuridine => dUMP. ATP + Deoxyuridine <=> ADP + dUMP (R02099, EC 2.7.1.21). Catalysed by thymidine kinase: tdk (t1661).
- Deoxyuridine <=> Uracil. Deoxyuridine + Orthophosphate <=> Uracil + 2-Deoxy-D-ribose 1-phosphate (R02484, EC 2.4.2.3, 2.4.2.4). Catalysed by uridine phosphorylase: udp, t3386; thymidine phosphorylase: deoA (t4611).
- dTMP => Thymidine. dTMP + H2O <=> Thymidine + Orthophosphate (R01569, EC 3.1.3.5, 3.1.3.89, 3.1.3.-). Catalysed by 5'-nucleotidase: nagD; 5'/3'-nucleotidase: surE; 5'-deoxynucleotidase: t0532; pyrimidine 5'-nucleotidase: t4602.
- Thymidine => dTMP. ATP + Thymidine <=> ADP + dTMP (R01567, EC 2.7.1.21). Catalysed by thymidine kinase: tdk.
- dTMP => Thymine. dTMP + H2O <=> Thymine + 2-Deoxy-D-ribose 1-phosphate (R12956, EC 3.2.2.10). Catalysed by pyrimidine/purine-5'-nucleotide nucleosidase: ygdH.
- Thymidine <=> Thymine + 2-Deoxy-D-ribose 1-phosphate. Thymidine + Orthophosphate <=> Thymine + 2-Deoxy-D-ribose 1-phosphate (R01570, EC 2.4.2.2, 2.4.2.4). Catalysed by thymidine phosphorylase: deoA; purine/pyrimidine-nucleoside phosphorylase: yaiE.
- dTTP => dTMP. dTTP + H2O <=> dTMP + Diphosphate (R11323, EC 3.6.1.9, 3.6.1.-). Catalysed by nucleoside triphosphate diphosphatase: t2855; nucleoside triphosphate pyrophosphatase: yhdE (t3286).
- UTP => UMP. UTP + H2O <=> UMP + Diphosphate (R00662, EC 3.6.1.9, 3.6.1.-). Catalysed by nucleoside triphosphate diphosphatase: t2855; nucleoside triphosphate pyrophosphatase: yhdE; UTP pyrophosphatase: t3141.
- UTP => dUTP. UTP + Formate <=> dUTP + CO2 + H2O (R11635, EC 1.1.98.6). Catalysed by ribonucleoside-triphosphate reductase (formate): nrdD (t4486).
- CTP => CMP. CTP + H2O <=> CMP + Diphosphate (R00515, EC 3.6.1.65, 3.6.1.9, 3.6.1.-). Catalysed by nucleoside triphosphate diphosphatase: t2855; nucleoside triphosphate pyrophosphatase: yhdE; (d)CTP diphosphatase: t1180.
- CMP => Cytosine. CMP + H2O <=> Cytosine + D-Ribose 5-phosphate (R00510, EC 3.2.2.10). Catalysed by pyrimidine/purine-5'-nucleotide nucleosidase: ygdH.
- Cytosine => Uracil. Cytosine + H2O <=> Uracil + Ammonia (R00974, EC 3.5.4.1). Catalysed by cytosine/creatinine deaminase: codA (t3251).
- Cytosine <=> Cytidine. Cytidine + Orthophosphate <=> Cytosine + alpha-D-Ribose 1-phosphate (R02296, EC 2.4.2.2). Catalysed by purine/pyrimidine-nucleoside phosphorylase: yaiE.
- Cytidine => CMP. ATP + Cytidine <=> ADP + CMP (R00513, EC 2.7.1.48). Catalysed by uridine kinase: udk.
- CMP => Cytidine. CMP + H2O <=> Cytidine + Orthophosphate (R00511, EC 3.1.3.5, 3.1.3.-). Catalysed by 5'-nucleotidase: nagD; 5'/3'-nucleotidase: surE; pyrimidine 5'-nucleotidase: t4602.
- Cytidine => CMP. UTP + Cytidine <=> UDP + CMP (R00516). Catalysed by uridine kinase: udk.
- CMP <=> CDP. ATP + CMP <=> ADP + CDP (R00512, EC 2.7.4.25). Catalysed by CMP/dCMP kinase: cmk (t1954).
- dCTP => dCMP. dCTP + H2O <=> dCMP + Diphosphate (R01668, EC 3.6.1.65). Catalysed by (d)CTP diphosphatase: t1180.
- dCMP => Deoxycytidine. dCMP + H2O <=> Deoxycytidine + Orthophosphate (R01664, EC 3.1.3.5, 3.1.3.89, 3.1.3.-). Catalysed by 5'-nucleotidase: nagD; 5'/3'-nucleotidase: surE; 5'-deoxynucleotidase: t0532; pyrimidine 5'-nucleotidase: t4602.
- dCMP <=> dCDP. ATP + dCMP <=> ADP + dCDP (R01665, EC 2.7.4.25). Catalysed by CMP/dCMP kinase: cmk.
- 2'-Deoxy-5-hydroxymethylcytidine-5'-diphosphate => 2'-Deoxy-5-hydroxymethylcytidine-5'-triphosphate. 2'-Deoxy-5-hydroxymethylcytidine-5'-diphosphate + ATP <=> 2'-Deoxy-5-hydroxymethylcytidine-5'-triphosphate + ADP (R00139, EC 2.7.4.6). Catalysed by nucleoside-diphosphate kinase: ndk.
- Deoxycytidine => Deoxyuridine. Deoxycytidine + H2O <=> Deoxyuridine + Ammonia (R02485, EC 3.5.4.5). Catalysed by cytidine deaminase: cdd (t0672).
- dCTP => dUTP. dCTP + H2O <=> dUTP + Ammonia (R02325, EC 3.5.4.13). Catalysed by dCTP deaminase: dcd (t0751).
- Cytidine => CMP. GTP + Cytidine <=> GDP + CMP (R00517, EC 2.7.1.48). Catalysed by uridine kinase: udk.
- Cytidine => CMP. dATP + Cytidine <=> dADP + CMP (R01548). Catalysed by uridine kinase: udk.
- Cytidine => Uridine. Cytidine + H2O <=> Uridine + Ammonia (R01878, EC 3.5.4.5). Catalysed by cytidine deaminase: cdd.
- Cytidine => CMP. dGTP + Cytidine <=> dGDP + CMP (R02091). Catalysed by uridine kinase: udk.
- Cytidine => Cytosine. Cytidine + H2O <=> Cytosine + D-Ribose (R02137, EC 3.2.2.8). Catalysed by pyrimidine-specific ribonucleoside hydrolase: ybeK; non-specific riboncleoside hydrolase: yaaF.
- Cytidine => CMP. dCTP + Cytidine <=> dCDP + CMP (R02371). Catalysed by uridine kinase: udk.
- Cytidine => CMP. dUTP + Cytidine <=> dUDP + CMP (R02372). Catalysed by uridine kinase: udk.
- CTP => dCTP. CTP + Formate <=> dCTP + CO2 + H2O (R11636, EC 1.1.98.6). Catalysed by ribonucleoside-triphosphate reductase (formate): nrdD.
- 5-Methylcytosine => Thymine. 5-Methylcytosine + H2O <=> Thymine + Ammonia (R01411, EC 3.5.4.1). Catalysed by cytosine/creatinine deaminase: codA.
- 2',3'-Cyclic UMP => 3'-UMP. 2',3'-Cyclic UMP + H2O <=> 3'-UMP (R03538, EC 3.1.4.16). Catalysed by 2',3'-cyclic-nucleotide 2'-phosphodiesterase / 3'-nucleotidase: cpdB (t4456).
- 3'-UMP => Uridine. 3'-UMP + H2O <=> Uridine + Orthophosphate (R01877, EC 3.1.3.6). Catalysed by 2',3'-cyclic-nucleotide 2'-phosphodiesterase / 3'-nucleotidase: cpdB; 5'/3'-nucleotidase: surE.
- 2',3'-Cyclic CMP => 3'-CMP. 2',3'-Cyclic CMP + H2O <=> 3'-CMP (R03929, EC 3.1.4.16). Catalysed by 2',3'-cyclic-nucleotide 2'-phosphodiesterase / 3'-nucleotidase: cpdB.
- 3'-CMP => Cytidine. 3'-CMP + H2O <=> Cytidine + Orthophosphate (R02370, EC 3.1.3.6). Catalysed by 2',3'-cyclic-nucleotide 2'-phosphodiesterase / 3'-nucleotidase: cpdB; 5'/3'-nucleotidase: surE.

## Compounds on the reference map, across all species
UDP; DNA; RNA; CMP; CTP; L-Glutamine; UTP; Urea; beta-Alanine; UMP; Uracil; CDP; 5-Phospho-alpha-D-ribose 1-diphosphate; Carbamoyl phosphate; Thymine; Thymidine; 3-Oxopropanoate; dCMP; Orotate; Uridine; (S)-Dihydroorotate; dTDP; dTMP; dUMP; Cytosine; Malonate; 5,6-Dihydrouracil; N-Carbamoyl-L-aspartate; dCTP; dTTP; dUTP; Cytidine; Deoxyuridine; 2-Deoxy-D-ribose 1-phosphate; dCDP; Barbiturate; Deoxycytidine; 3',5'-Cyclic CMP; 3-Hydroxypropanoate; Orotidine 5'-phosphate; Pseudouridine 5'-phosphate; (R)-3-Amino-2-methylpropanoate; dUDP; 3'-UMP; Carbamate; Pseudouridine; Methylmalonate; 2',3'-Cyclic CMP; 2',3'-Cyclic UMP; 5-Methylcytosine; 3-Ureidopropionate; 5-Hydroxymethyldeoxycytidylate; 5-Methylbarbiturate; 3'-CMP; P1,P4-Bis(5'-uridyl) tetraphosphate; 2'-Deoxy-5-hydroxymethylcytidine-5'-diphosphate; 2'-Deoxy-5-hydroxymethylcytidine-5'-triphosphate; 3-Oxo-3-ureidopropanoate; (Z)-3-Ureidoacrylate peracid; (Z)-3-Peroxyaminoacrylate; Aminoacrylate; Ureidoacrylate; 3-Oxo-3-ureidoisobutyrate; (R)-5,6-Dihydrothymine; (R)-3-Ureidoisobutyrate; 3',5'-Cyclic UMP

Name of this pathway: Pyrimidine metabolism - Salmonella enterica subsp. enterica serovar Typhi Ty2
KEGG pathway stt00240
Class: Metabolism > Nucleotide metabolism

## Modules complete in this genome
- De novo pyrimidine biosynthesis, glutamine (+ PRPP) => UMP (M00051)
- Pyrimidine ribonucleotide biosynthesis, UMP => UDP/UTP,CDP/CTP (M00052)
- Deoxyribonucleotide biosynthesis, ADP/GDP/CDP/UDP => dATP/dGTP/dCTP/dUTP (M00053)
- Pyrimidine deoxyribonucleotide biosynthesis, UDP => dTTP (M00938)

## Related pathways
- Pentose phosphate pathway; Arginine biosynthesis; Alanine, aspartate and glutamate metabolism; Valine, leucine and isoleucine degradation; beta-Alanine metabolism
